SRR9220114.asm1 (Gibbons-Lab/2021_microbiome_course_data): Cofactor and Prosthetic Group Biosynthesis
Organism: an organism or community that the file does not name
159 reactions and 182 genes.
The model file names no subsystems; reactions are grouped by the subsystem or pathway that their identifiers have in BiGG, VMH, KEGG or MetaCyc, so a group may be only a fragment of its pathway.

1. P-aminobenzoyl-glutamate hydrolase
   4-aminobenzoyl-glutamate + H2O <-> 4-Aminobenzoate + L-Glutamate  (cytosol)
   Genes: k141_314_80 and k141_314_81

2. Dihydropteroate synthase, EC 2.5.1.15
   4-Aminobenzoate + 6-hydroxymethyl-dihydropterin pyrophosphate -> Dihydropteroate + Diphosphate  (cytosol)
   Genes: k141_91_46

3. Dihydrofolate synthase, EC 6.3.2.12, 6.3.2.17
   ATP + Dihydropteroate + L-Glutamate -> ADP + 7,8-Dihydrofolate + H+ + Phosphate  (cytosol)
   Genes: k141_150_130

4. Dihydrofolate reductase, EC 1.5.1.3
   7,8-Dihydrofolate + H+ + NADPH <-> NADP+ + 5,6,7,8-Tetrahydrofolate  (cytosol)
   Genes: k141_172_6 or k141_292_23 or k141_311_47 or k141_342_63 or k141_91_46

5. Gamma-glutamylcysteine synthetase, EC 6.3.2.2
   ATP + L-Cysteine + L-Glutamate -> ADP + Gamma-L-Glutamyl-L-cysteine + H+ + Phosphate  (cytosol)
   Genes: k141_74_32

6. Glutathione synthetase, EC 6.3.2.3
   ATP + Gamma-L-Glutamyl-L-cysteine + Glycine -> ADP + Reduced glutathione + H+ + Phosphate  (cytosol)
   Genes: k141_25_26

7. Formaldehyde glutathione ligase (spontaneous), EC 4.4.1.22
   Formaldehyde + Reduced glutathione <-> Hydroxymethylglutathione  (cytosol)
   Genes: none (spontaneous)

8. Formaldehyde dehydrogenase, EC 1.1.1.284
   Hydroxymethylglutathione + NAD+ <-> S-Formylglutathione + H+ + NADH  (cytosol)
   Genes: k141_291_15

9. S-Formylglutathione hydralase, EC 3.1.2.12
   S-Formylglutathione + H2O -> Formate + Reduced glutathione + H+  (cytosol)
   Genes: k141_227_21 or k141_291_14

10. Glutathione oxidoreductase, EC 1.8.1.7
   Oxidized glutathione + H+ + NADPH <-> 2 Reduced glutathione + NADP+  (cytosol)
   Genes: k141_190_175 or k141_318_53 or k141_4_69 or (k141_190_175 and k141_293_41)

11. Glutamyl-tRNA synthetase, EC 6.1.1.17, 6.1.1.24
   ATP + L-Glutamate + TRNA (Glu) -> AMP + L-Glutamyl-tRNA(Glu) + Diphosphate  (cytosol)
   Genes: k141_292_1 or k141_308_34

12. Glutamyl-tRNA reductase, EC 1.2.1.70
   L-Glutamyl-tRNA(Glu) + H+ + NADPH -> L-Glutamate 1-semialdehyde + NADP+ + TRNA (Glu)  (cytosol)
   Genes: k141_179_7

13. Glutamate-1-semialdehyde aminotransferase, EC 5.4.3.8
   L-Glutamate 1-semialdehyde <-> 5-Amino-4-oxopentanoate  (cytosol)
   Genes: k141_37_21

14. Porphobilinogen synthase, EC 4.2.1.24
   2 5-Amino-4-oxopentanoate -> 2 H2O + H+ + Porphobilinogen  (cytosol)
   Genes: k141_291_24

15. Hydroxymethylbilane synthase, EC 2.5.1.61, 4.3.1.8
   H2O + 4 Porphobilinogen -> Hydroxymethylbilane + 4 Ammonium  (cytosol)
   Genes: k141_78_38

16. Uroporphyrinogen-III synthase, EC 4.2.1.75
   Hydroxymethylbilane -> H2O + Uroporphyrinogen III  (cytosol)
   Genes: k141_190_31 or k141_78_37

17. Uroporphyrinogen methyltransferase, EC 2.1.1.107
   2 S-Adenosyl-L-methionine + Uroporphyrinogen III -> 2 S-Adenosyl-L-homocysteine + Dihydrosirohydrochlorin + H+  (cytosol)
   Genes: k141_190_31 or k141_78_36

18. Sirohydrochlorin dehydrogenase (NAD), EC 1.3.1.76
   Dihydrosirohydrochlorin + NAD+ -> H+ + NADH + Sirohydrochlorin  (cytosol)
   Genes: k141_190_31

19. Sirohydrochlorin ferrochelatase, EC 4.99.1.4
   Fe2+ + Sirohydrochlorin -> 3 H+ + Siroheme  (cytosol)
   Genes: k141_190_31

20. Uroporphyrinogen decarboxylase (uroporphyrinogen III), EC 4.1.1.37
   4 H+ + Uroporphyrinogen III -> 4 CO2 + Coproporphyrinogen III  (cytosol)
   Genes: k141_212_18

21. Coproporphyrinogen oxidase (O2 required), EC 1.3.3.3
   Coproporphyrinogen III + 2 H+ + O2 -> 2 CO2 + 2 H2O + Protoporphyrinogen IX  (cytosol)
   Genes: k141_25_18 or k141_292_33 or (k141_243_33 and k141_25_18)

22. Protoporphyrinogen oxidase (aerobic), EC 1.3.3.4
   1.5 O2 + Protoporphyrinogen IX -> 3 H2O + Protoporphyrin  (cytosol)
   Genes: k141_179_5 or k141_78_95

23. Ferrochelatase, EC 4.99.1.1
   Fe2+ + Protoporphyrin -> 2 H+ + Protoheme  (cytosol)
   Genes: k141_284_115 or k141_292_28 or k141_306_5

24. Heme O synthase, EC 2.5.1.-
   Farnesyl diphosphate + H2O + Protoheme -> Heme O C49H56FeN4O5 + Diphosphate  (cytosol)
   Genes: k141_117_16

25. Protoporphyrinogen oxidase (anaerobic), EC 1.3.3.4
   3 Fumarate + Protoporphyrinogen IX -> Protoporphyrin + 3 Succinate  (cytosol)
   Genes: k141_78_95

26. Oxygen Independent coproporphyrinogen-III oxidase, EC 1.3.98.3, 1.3.99.22
   2 S-Adenosyl-L-methionine + Coproporphyrinogen III -> 2 CO2 + 2 5'-Deoxyadenosine + 2 L-Methionine + Protoporphyrinogen IX  (cytosol)
   Genes: k141_243_33 or k141_25_18

27. 5'-deoxyadenosine nuclosidase
   5'-Deoxyadenosine + H2O -> 5'-deoxyribose + Adenine  (cytosol)
   Genes: k141_37_26

28. O-Phospho-4-hydroxy-L-threonine:2-oxoglutarate aminotransferase, EC 2.6.1.52
   L-Glutamate + 2-Oxo-3-hydroxy-4-phosphobutanoate <-> 2-Oxoglutarate + O-Phospho-4-hydroxy-L-threonine  (cytosol)
   Genes: k141_245_2

29. 2-oxoglutarate decarboxylase, EC 4.1.1.71
   2-Oxoglutarate + H+ + Thiamine diphosphate -> CO2 + Succinate semialdehyde-thiamin diphosphate anion  (cytosol)
   Genes: k141_150_80

30. 2-succinyl-6-hydroxy-2,4-cyclohexadiene 1-carboxylate synthase
   Isochorismate + Succinate semialdehyde-thiamin diphosphate anion -> 2-Succinyl-6-hydroxy-2,4-cyclohexadiene-1-carboxylate + Pyruvate + Thiamine diphosphate  (cytosol)
   Genes: k141_150_80

31. O-succinylbenzoate-CoA synthase, EC 4.2.1.113
   2-Succinyl-6-hydroxy-2,4-cyclohexadiene-1-carboxylate -> H2O + O-Succinylbenzoate  (cytosol)
   Genes: k141_150_41 or k141_150_77

32. O-succinylbenzoate-CoA ligase, EC 6.2.1.26
   ATP + CoA + O-Succinylbenzoate -> AMP + Diphosphate + O-Succinylbenzoyl-CoA  (cytosol)
   Genes: k141_150_76 or k141_342_74

33. 1,4-dihydroxy-2-napthoyl-CoA synthase
   H+ + O-Succinylbenzoyl-CoA -> 1,4-dihydroxy-2-napthoyl-CoA + H2O  (cytosol)
   Genes: k141_150_78

34. 1,4-dihydroxy-2-napthoyl-CoA thioesterase
   1,4-dihydroxy-2-napthoyl-CoA + H2O -> CoA + 1,4-Dihydroxy-2-naphthoate + H+  (cytosol)
   Genes: k141_220_7 or k141_293_10

35. 1,4-dihydroxy-2-naphthoate octaprenyltransferase
   1,4-Dihydroxy-2-naphthoate + All-trans-Octaprenyl diphosphate -> 2-Demethylmenaquinone 8 + CO2 + H+ + Diphosphate  (cytosol)
   Genes: k141_297_16

36. S-adenosylmethione:2-demethylmenaquinone methyltransferase
   2-Demethylmenaquinone 8 + S-Adenosyl-L-methionine -> S-Adenosyl-L-homocysteine + H+ + Menaquinone 8  (cytosol)
   Genes: k141_78_80

37. L-aspartate oxidase
   L-Aspartate + Menaquinone 8 -> H+ + Iminoaspartate + Menaquinol 8  (cytosol)
   Genes: k141_321_55

38. Quinolinate synthase, EC 2.5.1.72
   Dihydroxyacetone phosphate + Iminoaspartate -> 2 H2O + Phosphate + Quinolinate  (cytosol)
   Genes: k141_264_1

39. Nicotinate-nucleotide diphosphorylase (carboxylating), EC 2.4.2.19
   2 H+ + 5-Phospho-alpha-D-ribose 1-diphosphate + Quinolinate -> CO2 + Nicotinate D-ribonucleotide + Diphosphate  (cytosol)
   Genes: k141_342_5

40. 1,4-dihydroxy-2-naphthoate octaprenyltransferase, EC 2.5.1.74
   1,4-Dihydroxy-2-naphthoate + H+ + All-trans-Octaprenyl diphosphate -> 2-Demethylmenaquinol 8 + CO2 + Diphosphate  (cytosol)
   Genes: k141_4_34 or k141_74_85

41. S-adenosylmethione:2-demthylmenaquinole methyltransferase (menaquinone 8), EC 2.1.1.163
   2-Demethylmenaquinol 8 + S-Adenosyl-L-methionine -> S-Adenosyl-L-homocysteine + H+ + Menaquinol 8  (cytosol)
   Genes: k141_78_80

42. Naphthoate synthase, EC 4.1.3.36
   O-Succinylbenzoyl-CoA -> CoA + 1,4-Dihydroxy-2-naphthoate  (cytosol)
   Genes: k141_150_78 or k141_342_75

43. 1-deoxy-D-xylulose 5-phosphate synthase, EC 2.2.1.7
   Glyceraldehyde 3-phosphate + H+ + Pyruvate -> CO2 + 1-deoxy-D-xylulose 5-phosphate  (cytosol)
   Genes: k141_117_27

44. 1-deoxy-D-xylulose reductoisomerase, EC 1.1.1.267
   1-deoxy-D-xylulose 5-phosphate + H+ + NADPH -> 2-C-methyl-D-erythritol 4-phosphate + NADP+  (cytosol)
   Genes: k141_37_38

45. 2-C-methyl-D-erythritol 4-phosphate cytidylyltransferase, EC 2.7.7.60
   2-C-methyl-D-erythritol 4-phosphate + CTP + H+ -> 4-(cytidine 5'-diphospho)-2-C-methyl-D-erythritol + Diphosphate  (cytosol)
   Genes: k141_74_92 or k141_74_93

46. 4-(cytidine 5'-diphospho)-2-C-methyl-D-erythritol kinase, EC 2.7.1.148
   4-(cytidine 5'-diphospho)-2-C-methyl-D-erythritol + ATP -> 2-phospho-4-(cytidine 5'-diphospho)-2-C-methyl-D-erythritol + ADP + H+  (cytosol)
   Genes: k141_179_9

47. 2-C-methyl-D-erythritol 2,4-cyclodiphosphate synthase, EC 4.6.1.12
   2-phospho-4-(cytidine 5'-diphospho)-2-C-methyl-D-erythritol -> 2-C-methyl-D-erythritol 2,4-cyclodiphosphate + CMP  (cytosol)
   Genes: k141_74_92

48. 2C-methyl-D-erythritol 2,4 cyclodiphosphate dehydratase
   2-C-methyl-D-erythritol 2,4-cyclodiphosphate + NADH -> 1-hydroxy-2-methyl-2-(E)-butenyl 4-diphosphate + H2O + NAD+  (cytosol)
   Genes: k141_147_62

49. 1-hydroxy-2-methyl-2-(E)-butenyl 4-diphosphate reductase (dmpp), EC 1.17.1.2
   1-hydroxy-2-methyl-2-(E)-butenyl 4-diphosphate + H+ + NADH -> Dimethylallyl diphosphate + H2O + NAD+  (cytosol)
   Genes: k141_21_3 or k141_342_82

50. Dimethylallyltranstransferase, EC 2.5.1.1
   Dimethylallyl diphosphate + Isopentenyl diphosphate -> Geranyl diphosphate + Diphosphate  (cytosol)
   Genes: k141_117_26 or k141_91_36

51. Geranyltranstransferase, EC 2.5.1.10
   Geranyl diphosphate + Isopentenyl diphosphate -> Farnesyl diphosphate + Diphosphate  (cytosol)
   Genes: k141_117_26 or k141_37_39 or k141_91_36

52. Octaprenyl pyrophosphate synthase, EC 2.5.1.90
   Farnesyl diphosphate + 5 Isopentenyl diphosphate -> All-trans-Octaprenyl diphosphate + 5 Diphosphate  (cytosol)
   Genes: k141_91_36

53. Hydroxybenzoate octaprenyltransferase, EC 2.5.1.39
   4-Hydroxybenzoate + All-trans-Octaprenyl diphosphate -> 3-Octaprenyl-4-hydroxybenzoate + Diphosphate  (cytosol)
   Genes: k141_297_16

54. Octaprenyl-hydroxybenzoate decarboxylase, EC 4.1.1.98
   3-Octaprenyl-4-hydroxybenzoate + H+ -> 2-Octaprenylphenol + CO2  (cytosol)
   Genes: k141_150_126 or k141_74_85 or k141_78_88 or (k141_150_126 and k141_78_88)

55. 2-Octaprenylphenol hydroxylase
   2-Octaprenylphenol + 0.5 O2 -> 2-Octaprenyl-6-hydroxyphenol  (cytosol)
   Genes: k141_78_82

56. 2-Octaprenylphenol hydroxylase (NADPH)
   2-Octaprenylphenol + H+ + NADPH + O2 -> 2-Octaprenyl-6-hydroxyphenol + H2O + NADP+  (cytosol)
   Genes: k141_145_20

57. Undecaprenyl diphosphate synthase, EC 2.5.1.31
   Farnesyl diphosphate + 8 Isopentenyl diphosphate + H+ -> 8 Diphosphate + Undecaprenyl diphosphate  (cytosol)
   Genes: k141_37_39 or (k141_37_39 and k141_91_36)

58. Isopentenyl-diphosphate D-isomerase, EC 5.3.3.2
   Isopentenyl diphosphate <-> Dimethylallyl diphosphate  (cytosol)
   Genes: k141_145_36 or k141_318_58

59. 1-hydroxy-2-methyl-2-(E)-butenyl 4-diphosphate reductase (ipdp), EC 1.17.1.2
   1-hydroxy-2-methyl-2-(E)-butenyl 4-diphosphate + H+ + NADH -> H2O + Isopentenyl diphosphate + NAD+  (cytosol)
   Genes: k141_21_3 or k141_342_82

60. Pyridoxine 5'-phosphate synthase
   1-deoxy-D-xylulose 5-phosphate + NAD+ + O-Phospho-4-hydroxy-L-threonine -> CO2 + 2 H2O + H+ + NADH + Pyridoxine 5'-phosphate + Phosphate  (cytosol)
   Genes: k141_342_57 or (k141_321_45 and k141_342_57)

61. Pyridoxine 5'-phosphate oxidase, EC 1.4.3.5
   O2 + Pyridoxine 5'-phosphate -> Hydrogen peroxide + Pyridoxal 5'-phosphate  (cytosol)
   Genes: k141_293_58

62. D-alanine transaminase
   D-Alanine + Pyridoxal 5'-phosphate -> Pyridoxamine 5'-phosphate + Pyruvate  (cytosol)
   Genes: k141_264_127 or k141_321_32 or (k141_264_127 and k141_321_32)

63. Pyridoxamine 5'-phosphate oxidase, EC 1.4.3.5
   H2O + O2 + Pyridoxamine 5'-phosphate -> Hydrogen peroxide + Ammonium + Pyridoxal 5'-phosphate  (cytosol)
   Genes: k141_293_58

64. Alanine transaminase
   L-Alanine + Pyridoxal 5'-phosphate -> Pyridoxamine 5'-phosphate + Pyruvate  (cytosol)
   Genes: k141_264_127 or k141_321_32 or (k141_264_127 and k141_321_32)

65. Pyridoxal 5-phosphate phosphatase, EC 3.1.3.74
   H2O + Pyridoxal 5'-phosphate -> Phosphate + Pyridoxal  (cytosol)
   Genes: k141_264_17 or k141_301_15 or k141_308_29 or k141_78_58

66. Pyridoxal kinase, EC 2.7.1.35
   ATP + Pyridoxal -> ADP + H+ + Pyridoxal 5'-phosphate  (cytosol)
   Genes: k141_292_16 or k141_293_60

67. Pyridoxine 5-phosphate phosphatase, EC 3.1.3.74
   H2O + Pyridoxine 5'-phosphate -> Phosphate + Pyridoxine  (cytosol)
   Genes: k141_264_17

68. Pyridoxine kinase, EC 2.7.1.35
   ATP + Pyridoxine -> ADP + H+ + Pyridoxine 5'-phosphate  (cytosol)
   Genes: k141_292_16 or k141_293_60

69. Thiazole phosphate synthesis
   ATP + L-Cysteine + 1-deoxy-D-xylulose 5-phosphate + L-Tyrosine -> 4-Hydroxy-benzyl alcohol + 4-Methyl-5-(2-phosphoethyl)-thiazole + L-Alanine + AMP + CO2 + H2O + H+ + Diphosphate  (cytosol)
   Genes: k141_117_30 or k141_212_11 or k141_264_80 or k141_293_16 or k141_321_9 or (k141_117_24 and k141_212_13) or (k141_212_13 and k141_293_16) or (k141_212_13 and k141_321_9) or (k141_264_80 and k141_293_16) or (k141_264_80 and k141_321_9) or (k141_117_24 and k141_212_11 and k141_321_9) or (k141_117_23 and k141_117_24 and k141_212_10 and k141_212_11 and k141_212_13) or (k141_117_24 and k141_212_10 and k141_212_11 and k141_212_13 and k141_321_9) or (k141_117_24 and k141_212_10 and k141_212_11 and k141_212_12 and k141_212_13 and k141_321_9)

70. Thiamine-phosphate diphosphorylase, EC 2.5.1.3
   2-Methyl-4-amino-5-hydroxymethylpyrimidine diphosphate + 4-Methyl-5-(2-phosphoethyl)-thiazole + H+ -> Diphosphate + Thiamin monophosphate  (cytosol)
   Genes: k141_212_14 or k141_288_6

71. Thiamine-phosphate kinase, EC 2.7.4.16
   ATP + Thiamin monophosphate -> ADP + Thiamine diphosphate  (cytosol)
   Genes: k141_117_24 or k141_117_30

72. Thiamin pyrophosphatase, EC 3.6.1.-, 3.6.1.15
   H2O + Thiamine diphosphate -> H+ + Phosphate + Thiamin monophosphate  (cytosol)
   Genes: k141_25_19 or k141_284_10

73. Biotin synthase (ala-L producing)
   L-Cysteine + Dethiobiotin <-> L-Alanine + Biotin + 2 H+  (cytosol)
   Genes: k141_264_27

74. Biotin synthase, EC 2.8.1.6
   Dethiobiotin + 2 Sulfur <-> Biotin + Hydrogen sulfide  (cytosol)
   Genes: k141_264_27

75. 2-succinyl-5-enolpyruvyl-6-hydroxy-3-cyclohexene-1-carboxylate synthase, EC 2.2.1.9
   2-Oxoglutarate + H+ + Isochorismate -> 2-succinyl-5-enolpyruvyl-6-hydroxy-3-cyclohexene-1-carboxylate + CO2  (cytosol)
   Genes: k141_150_80

76. 2-succinyl-6-hydroxy-2,4-cyclohexadiene 1-carboxylate synthase, EC 4.2.99.20
   2-succinyl-5-enolpyruvyl-6-hydroxy-3-cyclohexene-1-carboxylate -> 2-Succinyl-6-hydroxy-2,4-cyclohexadiene-1-carboxylate + Pyruvate  (cytosol)
   Genes: k141_150_79 or k141_150_80

77. 4-Hydroxy-L-threonine synthase, EC 4.2.3.1
   H2O + O-Phospho-4-hydroxy-L-threonine -> 4-Hydroxy-L-threonine + Phosphate  (cytosol)
   Genes: k141_185_6

78. 4-Hydroxy-L-threonine kinase, EC 2.7.1
   4-Hydroxy-L-threonine + ATP -> ADP + H+ + O-Phospho-4-hydroxy-L-threonine  (cytosol)
   Genes: k141_185_7

79. 4-amino-4-deoxychorismate synthase, EC 2.6.1.85
   Chorismate + L-Glutamine -> 4-amino-4-deoxychorismate + L-Glutamate  (cytosol)
   Genes: k141_190_23 or k141_42_119 or (k141_190_23 and k141_42_119)

80. 4-aminobenzoate synthase, EC 4.1.3.38
   4-amino-4-deoxychorismate -> 4-Aminobenzoate + H+ + Pyruvate  (cytosol)
   Genes: k141_190_23 or k141_284_47 or k141_284_48 or k141_297_15 or k141_42_119

81. Adenosyl cobinamide kinase, EC 2.7.1.156
   Adenosyl cobinamide + ATP -> Adenosyl cobinamide phosphate + ADP + H+  (cytosol)
   Genes: k141_102_33 or k141_284_38

82. 4-amino-2-methyl-5-phosphomethylpyrimidine synthetase
   5-amino-1-(5-phospho-D-ribosyl)imidazole + H2O + NAD+ -> 4-Amino-2-methyl-5-phosphomethylpyrimidine + 2 Formate + 3 H+ + NADH  (cytosol)
   Genes: k141_212_15

83. Phosphomethylpyrimidine kinase, EC 2.7.4.7
   4-Amino-2-methyl-5-phosphomethylpyrimidine + ATP -> 2-Methyl-4-amino-5-hydroxymethylpyrimidine diphosphate + ADP  (cytosol)
   Genes: k141_288_6

84. 2-Methyl-4-amino-5-hydroxymethylpyrimidine diphosphatase
   2-Methyl-4-amino-5-hydroxymethylpyrimidine diphosphate + H2O -> 4-Amino-2-methyl-5-phosphomethylpyrimidine + H+ + Phosphate  (cytosol)
   Genes: k141_284_10 or k141_301_15

85. Aspartate 1-decarboxylase, EC 4.1.1.11, 4.1.1.15
   L-Aspartate + H+ -> Beta-Alanine + CO2  (cytosol)
   Genes: k141_160_5 or k141_303_6

86. Pantothenate synthase, EC 6.3.2.1
   Beta-Alanine + ATP + (R)-Pantoate -> AMP + H+ + (R)-Pantothenate + Diphosphate  (cytosol)
   Genes: k141_303_3

87. Pantothenate kinase, EC 2.7.1.33
   ATP + (R)-Pantothenate -> D-4'-Phosphopantothenate + ADP + H+  (cytosol)
   Genes: k141_15_3

88. Phosphopantothenate-cysteine ligase, EC 6.3.2.5
   D-4'-Phosphopantothenate + CTP + L-Cysteine -> N-((R)-4-Phosphopantothenoyl)-L-cysteine + CMP + H+ + Diphosphate  (cytosol)
   Genes: k141_318_27

89. Phosphopantothenoylcysteine decarboxylase, EC 4.1.1.36
   N-((R)-4-Phosphopantothenoyl)-L-cysteine + H+ -> CO2 + Pantetheine 4'-phosphate  (cytosol)
   Genes: k141_318_27

90. Pantetheine-phosphate adenylyltransferase, EC 2.7.7.3
   ATP + H+ + Pantetheine 4'-phosphate -> Dephospho-CoA + Diphosphate  (cytosol)
   Genes: k141_318_32

91. Dephospho-CoA kinase, EC 2.7.1.24
   ATP + Dephospho-CoA -> ADP + CoA + H+  (cytosol)
   Genes: k141_342_10

92. L-aspartate oxidase
   L-Aspartate + Ubiquinone-8 -> H+ + Iminoaspartate + Ubiquinol-8  (cytosol)
   Genes: k141_321_55

93. L-aspartate oxidase, EC 1.5.99
   L-Aspartate + Fumarate -> H+ + Iminoaspartate + Succinate  (cytosol)
   Genes: k141_321_55

94. L-aspartate oxidase, EC 1.4.3.16
   L-Aspartate + O2 -> Hydrogen peroxide + H+ + Iminoaspartate  (cytosol)
   Genes: k141_321_55

95. Biotin synthase, EC 2.8.1.6
   S-Adenosyl-L-methionine + Dethiobiotin + Sulfur -> Biotin + 5'-Deoxyadenosine + H+ + L-Methionine  (cytosol)
   Genes: k141_264_27

96. Chorismate pyruvate lyase, EC 4.1.3.40
   Chorismate -> 4-Hydroxybenzoate + Pyruvate  (cytosol)
   Genes: k141_284_48 or k141_297_15

97. Cob I yrinate a c diamide adenosyltransferase 1
   ATP + Cob-I-yrinate-a-c-diamide + H+ <-> Adenosyl-cobyrinate-a-c-diamide + Inorganic triphosphate  (cytosol)
   Genes: k141_153_8 or k141_314_14

98. Cob I yrinate a c diamide adenosyltransferase 2
   ATP + Cob-I-yrinate-a-c-diamide + H2O -> Adenosyl-cobyrinate-a-c-diamide + Phosphate + Diphosphate  (cytosol)
   Genes: k141_292_47

99. 3,4-Dihydroxy-2-butanone-4-phosphate synthase, EC 4.1.99.12
   D-Ribulose 5-phosphate -> 3,4-dihydroxy-2-butanone 4-phosphate + Formate  (cytosol)
   Genes: k141_314_23 or k141_76_32

100. Riboflavin synthase, EC 2.5.1.78, 2.5.1.9
   4-(1-D-Ribitylamino)-5-aminouracil + 3,4-dihydroxy-2-butanone 4-phosphate -> 6,7-Dimethyl-8-(1-D-ribityl)lumazine + 2 H2O + Phosphate  (cytosol)
   Genes: k141_117_32 or k141_293_32 or (k141_117_32 and k141_293_32)

101. Riboflavin synthase, EC 2.5.1.9
   2 6,7-Dimethyl-8-(1-D-ribityl)lumazine -> 4-(1-D-Ribitylamino)-5-aminouracil + Riboflavin C17H20N4O6  (cytosol)
   Genes: k141_117_32 or k141_293_32 or (k141_117_32 and k141_293_32)

102. Flavin reductase, EC 1.5.1.30, 1.5.1.41
   H+ + NADPH + Riboflavin C17H20N4O6 -> NADP+ + Reduced riboflavin  (cytosol)
   Genes: k141_78_89 or (k141_74_110 and k141_74_111)

103. Flavin reductase (NAD), EC 1.5.1.36, 1.5.1.41
   H+ + NADH + Riboflavin C17H20N4O6 -> NAD+ + Reduced riboflavin  (cytosol)
   Genes: k141_78_89

104. Riboflavin kinase, EC 2.7.1.26
   ATP + Riboflavin C17H20N4O6 -> ADP + FMN C17H19N4O9P + H+  (cytosol)
   Genes: k141_342_86

105. FMN adenylyltransferase, EC 2.7.7.2
   ATP + FMN C17H19N4O9P + H+ -> FAD + Diphosphate  (cytosol)
   Genes: k141_342_86

106. FMN reductase, EC 1.5.1.-, 1.5.1.36, 1.5.1.39, 1.5.1.41, 1.5.1.42
   FMN C17H19N4O9P + H+ + NADH -> Reduced FMN + NAD+  (cytosol)
   Genes: k141_21_29 or k141_4_26 or k141_78_89

107. FMN reductase, EC 1.5.1.-, 1.5.1.38, 1.5.1.39
   FMN C17H19N4O9P + H+ + NADPH -> Reduced FMN + NADP+  (cytosol)
   Genes: k141_21_29 or k141_78_89 or (k141_74_110 and k141_74_111)

108. 2,3-dihydroxybenzoylserine hydrolase
   2,3-dihydroxybenzoylserine + H2O -> 2,3-Dihydroxybenzoate + L-Serine  (cytosol)

109. 2,3-dihydro-2,3-dihydroxybenzoate dehydrogenase, EC 1.3.1.28
   2,3-Dihydro-2,3-dihydroxybenzoate + NAD+ <-> 2,3-Dihydroxybenzoate + H+ + NADH  (cytosol)
   Genes: k141_251_32 or k141_284_51

110. 2,3-dihydroxybenzoate adenylate synthase, EC 2.7.7.58
   2,3-Dihydroxybenzoate + ATP + H+ -> (2,3-Dihydroxybenzoyl)adenylate + Diphosphate  (cytosol)
   Genes: k141_251_34

111. Enterochelin synthase
   3 (2,3-Dihydroxybenzoyl)adenylate + 3 L-seryl-AMP -> 6 AMP + Enterochelin + 10 H+  (cytosol)
   Genes: k141_251_46

112. (L-seryl)adenylate synthase
   ATP + H+ + L-Serine <-> Diphosphate + L-seryl-AMP  (cytosol)
   Genes: k141_251_42

113. Dihydromonapterin reductase
   Dihydromonapterin + H+ + NADPH -> NADP+ + Tetrahydromonapterin  (cytosol)
   Genes: k141_172_6

114. DTBTST
   2 S-Adenosyl-L-methionine + Dethiobiotin + Sulfur -> Biotin + 2 5'-Deoxyadenosine + 2 L-Methionine  (cytosol)
   Genes: k141_264_27

115. 1-Deoxy-D-xylulose kinase, EC 2.7.1
   ATP + 1-deoxy-D-xylulose -> ADP + 1-deoxy-D-xylulose 5-phosphate + H+  (cytosol)
   Genes: k141_280_33

116. Erythrose 4-phosphate dehydrogenase, EC 1.2.1.72
   D-Erythrose 4-phosphate + H2O + NAD+ <-> 4-Phospho-D-erythronate + 2 H+ + NADH  (cytosol)
   Genes: k141_235_5 or k141_42_87

117. Erythronate 4-phosphate (4per) dehydrogenase, EC 1.1.1.290
   4-Phospho-D-erythronate + NAD+ <-> H+ + NADH + 2-Oxo-3-hydroxy-4-phosphobutanoate  (cytosol)
   Genes: k141_145_14 or k141_150_135

118. FAD reductase, EC 1.5.1.36, 1.5.1.37, 1.5.1.45
   FAD + H+ + NADH -> FADH2 + NAD+  (cytosol)
   Genes: k141_78_89

119. FAD reductase, EC 1.5.1.30, 1.5.1.45
   FAD + H+ + NADPH -> FADH2 + NADP+  (cytosol)
   Genes: k141_74_110 and k141_74_111

120. GDP diphosphokinase, EC 2.7.6.5
   ATP + GDP -> AMP + H+ + Guanosine 3',5'-bis(diphosphate)  (cytosol)
   Genes: k141_311_92 or k141_318_15

121. Guanosine-3',5'-bis(diphosphate) 3'-diphosphatase, EC 3.1.7.2
   H2O + Guanosine 3',5'-bis(diphosphate) -> GDP + Diphosphate  (cytosol)
   Genes: k141_311_95 or k141_318_15

122. Glutathione hydralase (periplasmic), EC 3.4.19.13
   Reduced glutathione + H2O -> Cys Gly + L-Glutamate  (periplasm)
   Genes: k141_190_105

123. GTP cyclohydrolase I, EC 3.5.4.16
   GTP + H2O -> 2-Amino-4-hydroxy-6-(erythro-1,2,3-trihydroxypropyl)dihydropteridine triphosphate + Formate + H+  (cytosol)
   Genes: k141_227_20 or k141_37_9

124. Dihydroneopterin triphosphate pyrophosphatase, EC 3.6.1.67
   2-Amino-4-hydroxy-6-(erythro-1,2,3-trihydroxypropyl)dihydropteridine triphosphate + H2O -> Dihydroneopterin monophosphate + H+ + Diphosphate  (cytosol)
   Genes: k141_299_33 or k141_311_44 or k141_322_52 or k141_342_13 or k141_42_68 or k141_78_54

125. Dihydroneopterin monophosphate dephosphorylase, EC 3.6.1.-
   Dihydroneopterin monophosphate + H2O -> Dihydroneopterin + Phosphate  (cytosol)
   Genes: k141_291_35 or k141_299_33 or k141_311_44 or k141_322_52 or k141_78_54

126. Dihydroneopterin aldolase reversible, EC 4.1.2.25
   Dihydroneopterin <-> 6-hydroxymethyl dihydropterin + Glycolaldehyde  (cytosol)
   Genes: k141_4_52 or k141_76_21

127. 6-hydroxymethyl-dihydropterin pyrophosphokinase, EC 2.7.6.3
   6-hydroxymethyl dihydropterin + ATP -> 6-hydroxymethyl-dihydropterin pyrophosphate + AMP + H+  (cytosol)
   Genes: k141_37_9 or k141_91_46

128. GTP cyclohydrolase II (25drapp), EC 3.5.4.25
   GTP + 3 H2O -> 2,5-Diamino-6-(ribosylamino)-4-(3H)-pyrimidinone 5'-phosphate + Formate + 2 H+ + Diphosphate  (cytosol)
   Genes: k141_314_23 or k141_76_32

129. Diaminohydroxyphosphoribosylaminopryrimidine deaminase (25drapp), EC 3.5.4.26
   2,5-Diamino-6-(ribosylamino)-4-(3H)-pyrimidinone 5'-phosphate + H2O + H+ -> 5-Amino-6-(5'-phosphoribosylamino)uracil + Ammonium  (cytosol)
   Genes: k141_117_33

130. 5-amino-6-(5-phosphoribosylamino)uracil reductase, EC 1.1.1.193
   5-Amino-6-(5'-phosphoribosylamino)uracil + H+ + NADPH -> 5-Amino-6-(5'-phosphoribitylamino)uracil + NADP+  (cytosol)
   Genes: k141_117_33

131. Pyrimidine phosphatase, EC 3.1.3.-, 3.1.3.104
   5-Amino-6-(5'-phosphoribitylamino)uracil + H2O -> 4-(1-D-Ribitylamino)-5-aminouracil + Phosphate  (cytosol)
   Genes: k141_103_12 or k141_117_32 or k141_264_100 or k141_78_46

132. GTP diphosphokinase, EC 2.7.6.5
   ATP + GTP -> AMP + Guanosine 3'-diphosphate 5'-triphosphate + H+  (cytosol)
   Genes: k141_311_92 or k141_318_15

133. Guanosine 3'-diphosphate 5'-triphosphate 3'-diphosphatase, EC 3.1.7.2
   Guanosine 3'-diphosphate 5'-triphosphate + H2O -> GTP + Diphosphate  (cytosol)
   Genes: k141_311_95 or k141_318_15

134. Guanosine-5'-triphosphate,3'-diphosphate diphosphatase, EC 3.6.1.11, 3.6.1.40
   Guanosine 3'-diphosphate 5'-triphosphate + H2O -> H+ + Phosphate + Guanosine 3',5'-bis(diphosphate)  (cytosol)
   Genes: k141_147_45 or k141_78_14

135. Hydroxyethylthiazole kinase, EC 2.7.1.50
   4-Methyl-5-(2-hydroxyethyl)-thiazole + ATP -> 4-Methyl-5-(2-phosphoethyl)-thiazole + ADP + H+  (cytosol)
   Genes: k141_117_23 or k141_288_7

136. Hydroxymethylpyrimidine kinase (ATP), EC 2.7.1.49
   4-Amino-5-hydroxymethyl-2-methylpyrimidine + ATP -> 4-Amino-2-methyl-5-phosphomethylpyrimidine + ADP + H+  (cytosol)
   Genes: k141_288_6 or k141_292_11 or k141_292_16 or k141_293_60

137. Isochorismate synthase, EC 5.4.4.2
   Chorismate <-> Isochorismate  (cytosol)
   Genes: k141_150_81 or k141_251_35

138. Isochorismatase, EC 3.3.2.1
   H2O + Isochorismate -> 2,3-Dihydro-2,3-dihydroxybenzoate + Pyruvate  (cytosol)
   Genes: k141_251_33

139. Lipoate-ATP adenylate transferase, EC 2.7.7.63, 6.3.1.20
   ATP + Lipoate + H+ -> Lipoyl-AMP + Diphosphate  (cytosol)
   Genes: k141_185_26

140. Lipoyl-adenylate protein ligase
   Lipoyl-AMP -> AMP + Lipoate (protein bound)  (cytosol)
   Genes: k141_185_26

141. 3-methyl-2-oxobutanoate hydroxymethyltransferase, EC 2.1.2.11
   3-Methyl-2-oxobutanoate + H2O + 5,10-Methylenetetrahydrofolate -> 2-Dehydropantoate + 5,6,7,8-Tetrahydrofolate  (cytosol)
   Genes: k141_303_2

142. 2-dehydropantoate 2-reductase, EC 1.1.1.169
   2-Dehydropantoate + H+ + NADPH -> NADP+ + (R)-Pantoate  (cytosol)
   Genes: k141_117_22 or k141_78_10

143. NAD diphosphatase, EC 3.6.1.22, 3.6.1.9
   H2O + NAD+ -> AMP + 2 H+ + NMN  (cytosol)
   Genes: k141_212_17 or k141_292_9

144. Nicotinamide-nucleotide adenylyltransferase, EC 2.7.7.1, 2.7.7.18
   ATP + H+ + NMN -> NAD+ + Diphosphate  (cytosol)
   Genes: k141_185_22 or k141_308_10

145. Nicotinamide-nucleotide amidase, EC 3.5.1.42
   H2O + NMN -> Ammonium + Nicotinate D-ribonucleotide  (cytosol)
   Genes: k141_74_39

146. NMN nucleosidase, EC 3.2.2.14
   H2O + NMN -> H+ + Nicotinamide + Alpha-D-Ribose 5-phosphate  (cytosol)
   Genes: k141_308_15

147. Nicotinamidase, EC 3.5.1.19
   H2O + Nicotinamide -> Nicotinate + Ammonium  (cytosol)
   Genes: k141_42_76 or k141_78_69

148. Nicotinic acid mononucleotide pyrophosphorylase, EC 6.3.4.21
   ATP + H2O + Nicotinate + 5-Phospho-alpha-D-ribose 1-diphosphate -> ADP + Nicotinate D-ribonucleotide + Phosphate + Diphosphate  (cytosol)
   Genes: k141_21_23

149. NAD kinase, EC 2.7.1.23
   ATP + NAD+ -> ADP + H+ + NADP+  (cytosol)
   Genes: k141_80_56

150. NAD synthase (nh3), EC 6.3.1.5, 6.3.5.1
   ATP + Deamino-NAD+ + Ammonium -> AMP + H+ + NAD+ + Diphosphate  (cytosol)
   Genes: k141_42_48

151. Nmn hydrolysis, EC 3.1.3.-, 3.1.3.5
   H2O + NMN -> Phosphate + N Ribosylnicotinamide  (extracellular space)
   Genes: k141_74_112

152. Pyridoxamine kinase, EC 2.7.1.35
   ATP + Pyridoxamine -> ADP + H+ + Pyridoxamine 5'-phosphate  (cytosol)
   Genes: k141_292_16 or k141_293_60

153. Ribosylnicotinamide kinase, EC 2.7.1.22
   ATP + N Ribosylnicotinamide -> ADP + H+ + NMN  (cytosol)
   Genes: k141_185_22

154. L threonine phosphate decarboxylase, EC 4.1.1.81
   H+ + L-Threonine O-3-phosphate -> D-1-Aminopropan-2-ol O-phosphate + CO2  (cytosol)
   Genes: k141_240_69

155. Thiamine kinase, EC 2.7.1.89
   ATP + Thiamin -> ADP + H+ + Thiamin monophosphate  (cytosol)
   Genes: k141_284_38

156. Tyrosine lyase, EC 4.1.99.19
   S-Adenosyl-L-methionine + NADPH + L-Tyrosine -> P-Cresol + 5'-Deoxyadenosine + Dehydroglycine + H+ + L-Methionine + NADP+  (cytosol)
   Genes: k141_212_11

157. Fe(III) reduction
   FADH2 + 2 Iron (Fe3+) -> FAD + 2 Fe2+ + 2 H+  (cytosol)
   Genes: k141_78_89

158. Iron-sulfur cluster repair
   [3Fe-4S] damaged iron-sulfur cluster + Fe2+ -> [4Fe-4S] iron-sulfur cluster  (cytosol)
   Genes: k141_23_13

159. Iron-sulfur cluster damage (nitrous oxide, spontaneous)
   2 [4Fe-4S] iron-sulfur cluster + 2 H+ + 2 Nitric oxide -> 2 [3Fe-4S] damaged iron-sulfur cluster + 2 Iron (Fe3+) + H2O + Nitrous oxide  (cytosol)
   Genes: none (spontaneous)

Genes: k141_284_10, k141_301_15, k141_314_80, k141_314_81, k141_185_7, k141_185_6, k141_37_26, k141_190_23, k141_284_47, k141_284_48, k141_297_15, k141_42_119, k141_102_33, k141_284_38, k141_264_127, k141_321_32, k141_78_80, k141_212_15, k141_117_33, k141_160_5, k141_303_6, k141_321_55, k141_264_27, k141_179_9, k141_153_8, k141_314_14, k141_292_47, k141_25_18, k141_292_33, k141_243_33, k141_314_23, k141_76_32, k141_251_32, k141_284_51, k141_251_34, k141_172_6, k141_292_23, k141_311_47, k141_342_63, k141_91_46, k141_150_130, k141_297_16, k141_4_34, k141_74_85, k141_150_78, k141_220_7, k141_293_10, k141_4_52, k141_76_21, k141_117_26, k141_91_36, k141_21_3, k141_342_82, k141_291_35, k141_299_33, k141_311_44, k141_322_52, k141_78_54, k141_342_13, k141_42_68, k141_342_10, k141_117_22, k141_78_10, k141_37_38, k141_117_27, k141_280_33, k141_235_5, k141_42_87, k141_251_46, k141_78_89, k141_74_110, k141_74_111, k141_291_15, k141_284_115, k141_292_28, k141_306_5, k141_23_13, k141_342_86, k141_21_29, k141_4_26, k141_37_21, k141_311_92, k141_318_15, k141_311_95, k141_74_32, k141_179_7, k141_292_1, k141_308_34, k141_37_39, k141_190_175, k141_318_53, k141_4_69, k141_293_41, k141_190_105, k141_25_26, k141_227_20, k141_37_9, k141_147_45, k141_78_14, k141_117_16, k141_117_23, k141_288_7, k141_78_38, k141_288_6, k141_292_11, k141_292_16, k141_293_60, k141_150_81, k141_251_35, k141_251_33, k141_145_36, k141_318_58, k141_185_26, k141_147_62, k141_74_92, k141_74_93, k141_303_2, k141_212_17, k141_292_9, k141_80_56, k141_42_48, k141_21_23, k141_185_22, k141_308_10, k141_74_39, k141_308_15, k141_74_112, k141_42_76, k141_78_69, k141_342_5, k141_342_75, k141_245_2, k141_150_126, k141_78_88, k141_78_82, k141_145_20, k141_150_80, k141_303_3, k141_293_58, k141_342_57, k141_321_45, k141_264_17, k141_145_14, k141_150_135, k141_103_12, k141_117_32, k141_264_100, k141_78_46, k141_15_3, k141_291_24, k141_318_27, k141_179_5, k141_78_95, k141_318_32, k141_308_29, k141_78_58, k141_264_1, k141_293_32, k141_251_42, k141_227_21, k141_291_14, k141_150_79, k141_190_31, k141_150_76, k141_342_74, k141_150_41, k141_150_77, k141_25_19, k141_240_69, k141_117_30, k141_212_11, k141_264_80, k141_293_16, k141_321_9, k141_117_24, k141_212_13, k141_212_10, k141_212_12, k141_212_14, k141_78_36, k141_78_37, k141_212_18